Pathway: Nucleotide excision repair - Chlamydia trachomatis E/SW3
KEGG pathway ces03420
Organism: Chlamydia trachomatis E/SW3 (Prokaryotes > Bacteria > Chlamydiota > Chlamydia)
The steps and any description are KEGG's general ones. This genome's genes are matched to them by orthology.
Class: Genetic Information Processing > Replication and repair

Nucleotide excision repair (NER) is a mechanism to recognize and repair bulky DNA damage caused by compounds, environmental carcinogens, and exposure to UV-light. In humans hereditary defects in the NER pathway are linked to at least three diseases: xeroderma pigmentosum (XP), Cockayne syndrome (CS), and trichothiodystrophy (TTD). The repair of damaged DNA involves at least 30 polypeptides within two different sub-pathways of NER known as transcription-coupled repair (TCR-NER) and global genome repair (GGR-NER). TCR refers to the expedited repair of lesions located in the actively transcribed strand of genes by RNA polymerase II (RNAP II). In GGR-NER the first step of damage recognition involves XPC-hHR23B complex together with XPE complex (in prokaryotes, uvrAB complex). The following steps of GGR-NER and TCR-NER are similar.

## Genes
mfd (ESW3_7601): transcription-repair coupling factor [K03723; EC 5.6.2.4]
uvrA (ESW3_3371): excinuclease ABC subunit A [K03701]
uvrB (ESW3_5961): excinuclease ABC subunit B [K03702]
uvrC (ESW3_8031): excinuclease ABC subunit C [K03703]
uvrD (ESW3_6191): DNA helicase [K03657; EC 5.6.2.4]
dnlJ (ESW3_1471): NAD-dependent DNA ligase [K01972; EC 6.5.1.2]
